Glycine and Serine Metabolism in an organism or community that the file does not name
Subsystem of gapfilled (petemeng/metagenomics-best-practices), a genome-scale metabolic model of an organism or community that the file does not name. It holds 6 reactions and 5 genes.
The model file names no subsystems; reactions are grouped by the subsystem or pathway that their identifiers have in BiGG, VMH, KEGG or MetaCyc, so a group may be only a fragment of its pathway.

1. Alanine glyoxylate aminotransferase  irreversible, EC 2.6.1.44
   L-Alanine + Glyoxylate <=> Glycine + Pyruvate  (cytosol)

2. Glycine hydroxymethyltransferase, reversible, EC 2.1.2.1
   L-Serine + 5,6,7,8-Tetrahydrofolate <=> Glycine + H2O + 5,10-Methylenetetrahydrofolate  (cytosol)
   Genes: SGB_024__k141_54566_50

3. Glycerate kinase, EC 2.7.1.165, 2.7.1.31
   ATP + (R)-Glycerate => D-Glycerate 2-phosphate + ADP + H+  (cytosol)
   Genes: SGB_024__k141_26521_70

4. Phosphoglycerate dehydrogenase, EC 1.1.1.95
   3-Phospho-D-glycerate + NAD+ => 3-Phosphohydroxypyruvate + H+ + NADH  (cytosol)
   Genes: SGB_024__k141_7310_1

5. L-serine deaminase, EC 4.3.1.15, 4.3.1.17, 4.3.1.19
   L-Serine => Ammonium + Pyruvate  (cytosol)
   Genes: SGB_024__k141_52564_6

6. L-threonine dehydrogenase, EC 1.1.1.103
   NAD+ + L-Threonine => L-2-Amino-3-oxobutanoate + H+ + NADH  (cytosol)
   Genes: SGB_024__k141_7310_29

Genes: SGB_024__k141_54566_50, SGB_024__k141_26521_70, SGB_024__k141_7310_1, SGB_024__k141_52564_6, SGB_024__k141_7310_29